KBase model GCF_000819445.1: Glycerolipid metabolism
Organism: Corynebacterium humireducens NBRC 106098 = DSM 45392
3 reactions and 8 genes.
The model file names no subsystems; reactions are grouped by the subsystem or pathway that their identifiers have in BiGG, VMH, KEGG or MetaCyc, so a group may be only a fragment of its pathway.

reaction | equation | compartment | EC | gene rule | PMID
rxn00615_c0: ATP:glycerol 3-phosphotransferase | ATP + Glycerol <=> ADP + H+ + Glycerol-3-phosphate | cytosol | 2.7.1.30 | B842_RS12305 | -
rxn00763_c0: Glycerol:NAD+ oxidoreductase | NAD + Glycerol <=> NADH + H+ + D-Glyceraldehyde | cytosol | 1.1.1.-, 1.1.1.1, 1.1.1.21 | B842_RS00285 and B842_RS11830 and B842_RS00650 | -
rxn01286_c0: D-Glyceraldehyde:NAD+ oxidoreductase | H2O + NAD + D-Glyceraldehyde => NADH + 2 H+ + Glycerate | cytosol | 1.2.1.3 | B842_RS11885 and B842_RS00265 and B842_RS04065 and B842_RS02665 | -

Genes: B842_RS12305, B842_RS00285, B842_RS11830, B842_RS00650, B842_RS11885, B842_RS00265, B842_RS04065, B842_RS02665